Cardiolipin Biosynthesis CL(12:0/i-13:0/16:0/i-17:0) (SMP0620063)

Organism: Rattus norvegicus
Category: Metabolite Pathway / Metabolic
Propagated by homology from SMP0193190

Description:
Cardiolipin (CL) is an important component of the inner mitochondrial membrane where it constitutes about 20% of the total lipid composition. It is essential for the optimal function of numerous enzymes that are involved in mitochondrial energy metabolism (Wikipedia). Cardiolipin biosynthesis occurs mainly in the mitochondria, but there also exists an alternative synthesis route for CDP-diacylglycerol that takes place in the endoplasmic reticulum. This second route may supplement this pathway. All membrane-localized enzymes are coloured dark green in the image. First, dihydroxyacetone phosphate (or glycerone phosphate) from glycolysis is used by the cytosolic enzyme glycerol-3-phosphate dehydrogenase [NAD(+)] to synthesize sn-glycerol 3-phosphate. Second, the mitochondrial outer membrane enzyme glycerol-3-phosphate acyltransferase esterifies an acyl-group to the sn-1 position of sn-glycerol 3-phosphate to form 1-acyl-sn-glycerol 3-phosphate (lysophosphatidic acid or LPA). Third, the enzyme 1-acyl-sn-glycerol-3-phosphate acyltransferase converts LPA into phosphatidic acid (PA or 1,2-diacyl-sn-glycerol 3-phosphate) by esterifying an acyl-group to the sn-2 position of the glycerol backbone. PA is then transferred to the inner mitochondrial membrane to continue cardiolipin synthesis. Fourth, magnesium-dependent phosphatidate cytidylyltransferase catalyzes the conversion of PA into CDP-diacylglycerol. Fifth, CDP-diacylglycerol--glycerol-3-phosphate 3-phosphatidyltransferase synthesizes phosphatidylglycerophosphate (PGP). Sixth, phosphatidylglycerophosphatase and protein-tyrosine phosphatase dephosphorylates PGP to form phosphatidylglycerol (PG). Last, cardiolipin synthase catalyzes the synthesis of cardiolipin by transferring a phosphatidyl group from a second CDP-diacylglycerol to PG. It requires a divalent metal cation cofactor.

References:
PMID 15057822, PMID 22673903, PMID 15489334, PMID 15632090